A KEGG organism pathway
Organism: Devosia sp. SD17-2 (Prokaryotes > Bacteria > Alphaproteobacteria > Devosia)
Derived from the reference map by orthology, which does not show that the pathway is active here.
Only part of this genome's gene assignments is listed here.

[Reactions]
- (2S,4S)-4-Hydroxy-2,3,4,5-tetrahydrodipicolinate => 2,3,4,5-Tetrahydrodipicolinate. 2,3,4,5-Tetrahydrodipicolinate + NAD+ + H2O <=> (2S,4S)-4-Hydroxy-2,3,4,5-tetrahydrodipicolinate + NADH + H+ (R04198, EC 1.17.1.8). Catalysed by 4-hydroxy-tetrahydrodipicolinate reductase: dapB (NYQ88_00905).
- (2S,4S)-4-Hydroxy-2,3,4,5-tetrahydrodipicolinate => 2,3,4,5-Tetrahydrodipicolinate. 2,3,4,5-Tetrahydrodipicolinate + NADP+ + H2O <=> (2S,4S)-4-Hydroxy-2,3,4,5-tetrahydrodipicolinate + NADPH + H+ (R04199, EC 1.17.1.8). Catalysed by 4-hydroxy-tetrahydrodipicolinate reductase: dapB.
- 2,3,4,5-Tetrahydrodipicolinate => N-Succinyl-2-L-amino-6-oxoheptanedioate. Succinyl-CoA + 2,3,4,5-Tetrahydrodipicolinate + H2O <=> CoA + N-Succinyl-2-L-amino-6-oxoheptanedioate (R04365, EC 2.3.1.117). Catalysed by 2,3,4,5-tetrahydropyridine-2,6-dicarboxylate N-succinyltransferase: dapD (NYQ88_17465).

This pathway is Lysine biosynthesis - Devosia sp. SD17-2.
KEGG pathway devs00300
Class: Metabolism > Amino acid metabolism
